Glutathione metabolism in Lactiplantibacillus plantarum
Subsystem of Lactobacillus plantarum strain LP3 (Tjmoutinho/Lactobacillus), a genome-scale metabolic model of Lactiplantibacillus plantarum. It holds 5 reactions and 5 genes.
The model file names no subsystems; reactions are grouped by the subsystem or pathway that their identifiers have in BiGG, VMH, KEGG or MetaCyc, so a group may be only a fragment of its pathway.

1. L-cysteinylglycine dipeptidase, EC 3.4.11.1, 3.4.11.2, 3.4.11.23
   H2O + Cys-Gly <=> Glycine + L-Cysteine  (cytosol)
   Genes: 1590_._548_._peg_._227 or 1590_._548_._peg_._1375

2. gamma-L-Glutamyl-L-cysteine:glycine ligase (ADP-forming), EC 6.3.2.3
   ATP + Glycine + gamma-Glutamylcysteine => ADP + Phosphate + GSH + H+  (cytosol)
   Genes: 1590_._548_._peg_._2051

3. Glutathione:hydrogen-peroxide oxidoreductase, EC 1.11.1.9
   H2O2 + 2 GSH => 2 H2O + Oxidized glutathione  (cytosol)
   Genes: 1590_._548_._peg_._196 or 1590_._548_._peg_._196

4. Thiosulfate:thiol sulfurtransferase, EC 2.8.1.3
   2 GSH + H2S2O3 <=> H+ + Sulfite + Oxidized glutathione + H2S  (cytosol)
   Genes: 1590_._548_._peg_._1925

5. L-Glutamate:L-cysteine gamma-ligase (ADP-forming), EC 6.3.2.2
   ATP + L-Glutamate + L-Cysteine => ADP + Phosphate + H+ + gamma-Glutamylcysteine  (cytosol)
   Genes: 1590_._548_._peg_._2051